# Pantothenate and CoA biosynthesis - Psychrobacillus sp. L3
KEGG pathway psyl00770
Organism: Psychrobacillus sp. L3 (Prokaryotes > Bacteria > Bacilli > Psychrobacillus)
The steps and any description are KEGG's general ones. This genome's genes are matched to them by orthology.
Only part of this genome's gene assignments is listed here.
Class: Metabolism > Metabolism of cofactors and vitamins

Reactions
  5,6-Dihydrouracil <=> Uracil. 5,6-Dihydrouracil + NAD+ <=> Uracil + NADH + H+ (R00977, EC 1.3.1.1). Catalysed by dihydropyrimidine dehydrogenase (NAD+) subunit PreA: preA (ACEPXD_12090).
